One subsystem of AGORA2 Staphylococcus aureus M0154, a genome-scale metabolic model of Staphylococcus aureus M0154, version 2.01: 9 reactions and 8 genes.

- Acetyl-CoA + Butanoyl-CoA <-> 3-Oxohexanoyl-CoA + CoA in the cytosol. acetyl-CoA C-acyltransferase (butanoyl-CoA) (r) (EC 2.3.1.16), encoded by (UG7_RS09140 or UG7_RS10905 or UG7_RS09745) or (UG7_RS10905 or UG7_RS09745). MetaNetX MNXR343.
- Acetyl-CoA + Hexanoyl-CoA (n-C6:0CoA) <-> 3-Oxooctanoyl-CoA + CoA in the cytosol. acetyl-CoA C-acyltransferase (hexanoyl-CoA) (r) (EC 2.3.1.16), encoded by UG7_RS09745 or UG7_RS10905 or UG7_RS09140. MetaNetX MNXR344.
- Acetyl-CoA + Octanoyl-CoA (n-C8:0CoA) <-> 3-Oxodecanoyl-CoA + CoA in the cytosol. acetyl-CoA C-acyltransferase (octanoyl-CoA) (r) (EC 2.3.1.16), encoded by UG7_RS09140 or UG7_RS09745 or UG7_RS10905. MetaNetX MNXR345.
- Acetyl-CoA + Decanoyl-CoA (n-C10:0CoA) <-> 3-Oxododecanoyl-CoA + CoA in the cytosol. acetyl-CoA C-acyltransferase (decanoyl-CoA) (r) (EC 2.3.1.16), encoded by UG7_RS10905 or UG7_RS09745 or UG7_RS09140. MetaNetX MNXR346.
- Acetyl-CoA + Dodecanoyl-CoA (n-C12:0CoA) <-> 3-Oxotetradecanoyl-CoA + CoA in the cytosol. acetyl-CoA C-acyltransferase (dodecanoyl-CoA) (r) (EC 2.3.1.16), encoded by UG7_RS09140 or UG7_RS09745 or UG7_RS10905. MetaNetX MNXR347.
- Acetyl-CoA + Tetradecanoyl-CoA (n-C14:0CoA) <-> 3-oxopalmitoyl-CoA(4-) + CoA in the cytosol. acetyl-CoA C-acyltransferase (tetradecanoyl-CoA) (r) (EC 2.3.1.16), encoded by UG7_RS09745 or UG7_RS10905 or UG7_RS09140. MetaNetX MNXR348.
- Acetyl-CoA + ATP + Bicarbonate -> ADP + H+ + Malonyl-CoA + phosphate in the cytosol. Acetyl Coenzyme A Carboxylase (EC 6.4.1.2), encoded by UG7_RS15910 or UG7_RS15915. Rhea 11311; KEGG R00742; MetaNetX MNXR95219.
- acyl carrier protein + Malonyl-CoA <-> CoA + Malonyl-[acyl-carrier protein] in the cytosol. Malonyl Coenzyme A-Acp Transacylase (EC 2.3.1.85), encoded by UG7_RS14060. MetaNetX MNXR35619.
- acyl carrier protein + Acetyl-CoA <-> Acetyl-ACP + CoA in the cytosol. Acetyl Coenzyme A Acp Transacylase (EC 2.3.1.38), encoded by UG7_RS12840 and UG7_RS12845. MetaNetX MNXR35617.

Genes: UG7_RS09140, UG7_RS10905, UG7_RS09745, UG7_RS15910, UG7_RS15915, UG7_RS12840, UG7_RS12845, UG7_RS14060

Subsystem: Fatty acid oxidation